One subsystem of AGORA2 Mycoplasma pneumoniae 19294, a genome-scale metabolic model of Mycoplasma pneumoniae 19294, version 2.01: 50 reactions.
Reactions are grouped by the subsystem they have in other AGORA2 strains.

reaction | equation | compartment | EC | gene rule | PMID
b-ketoacyl synthetase (n-C18:1), reversed | 8 CO2 + 9 CoA + 7 H2O + 15 NADP+ + octadecenoate (n-C18:1) -> Acetyl-CoA + 22 H+ + 8 Malonyl-CoA + 15 NADPH | cytoplasm | 2.3.1.41 | - | -
10-methyl-3-hydroxy-dodecanoyl-ACP hydro-lyase | 10-methyl-3-hydroxy-dodecanoyl-ACP -> 10-methyl-trans-dodec-2-enoyl-ACP + H2O | cytoplasm | 4.2.1.59 | - | -
10mtddec2eACP[c][e]:nad[c]P+ oxidoreductase (A-specific) | 10-methyl-trans-dodec-2-enoyl-ACP + H+ + NADPH -> 10-methyl-dodecanoyl-ACP + NADP+ | cytoplasm | 1.3.1.10 | - | -
10-methyl-dodecanoyl-ACPmalonyl-[acyl-carrier-protein] C-acyltransferase (decarboxylating) | 10-methyl-dodecanoyl-ACP + H+ + Malonyl-[acyl-carrier protein] -> 12-methyl-3-oxo-tetra-decanoyl-ACP + acyl carrier protein + CO2 | cytoplasm | 2.3.1.41 | - | -
12-methyl-3-oxo-tetra-decanoyl-ACPNADP+ oxidoreductase | 12-methyl-3-oxo-tetra-decanoyl-ACP + H+ + NADPH <-> 12-methyl-3-hydroxy-tetra-decanoyl-ACP + NADP+ | cytoplasm | 1.1.1.100 | - | -
12-methyl-3-hydroxy-tetra-decanoyl-ACP hydro-lyase | 12-methyl-3-hydroxy-tetra-decanoyl-ACP -> 12-methyl-trans-tetra-dec-2-enoyl-ACP + H2O | cytoplasm | 4.2.1.59 | - | -
12mtmrs2eACP[c][e]:nad[c]P+ oxidoreductase (A-specific) | 12-methyl-trans-tetra-dec-2-enoyl-ACP + H+ + NADPH -> 12-methyl-tetra-decanoyl-ACP + NADP+ | cytoplasm | 1.3.1.10 | - | -
12-methyl-tetra-decanoyl-ACPmalonyl-[acyl-carrier-protein] C-acyltransferase (decarboxylating) | 12-methyl-tetra-decanoyl-ACP + H+ + Malonyl-[acyl-carrier protein] -> 14-methyl-3-oxo-hexa-decanoyl-ACP + acyl carrier protein + CO2 | cytoplasm | 2.3.1.41 | - | -
14-methyl-3-oxo-hexa-decanoyl-ACPNADP+ oxidoreductase | 14-methyl-3-oxo-hexa-decanoyl-ACP + H+ + NADPH <-> 14-methyl-3-hydroxy-hexa-decanoyl-ACP + NADP+ | cytoplasm | 1.1.1.100 | - | -
14-methyl-3-hydroxy-hexa-decanoyl-ACP hydro-lyase | 14-methyl-3-hydroxy-hexa-decanoyl-ACP -> 14-methyl-trans-hexa-dec-2-enoyl-ACP + H2O | cytoplasm | 4.2.1.59 | - | -
14mtpalm2eACP[c][e]:nad[c]P+ oxidoreductase (A-specific) | 14-methyl-trans-hexa-dec-2-enoyl-ACP + H+ + NADPH -> 14-methyl-hexa-decanoyl-ACP + NADP+ | cytoplasm | 1.3.1.10 | - | -
Fatty acid biosynthesis (n-C18:0), reversed | 7 acyl carrier protein + 7 CO2 + 8 H2O + 16 NADP+ + Octadecanoyl-ACP (n-C18:0ACP) -> Acetoacetyl-ACP + 23 H+ + 7 Malonyl-[acyl-carrier protein] + 16 NADPH | cytoplasm | - | - | -
11-methyl-dodecanoyl-ACPmalonyl-[acyl-carrier-protein] C-acyltransferase (decarboxylating) | 11-methyl-dodecanoyl-ACP + H+ + Malonyl-[acyl-carrier protein] -> 13-methyl-3-oxo-tetra-decanoyl-ACP + acyl carrier protein + CO2 | cytoplasm | 2.3.1.41 | - | -
13-methyl-3-oxo-tetra-decanoyl-ACPNADP+ oxidoreductase | 13-methyl-3-oxo-tetra-decanoyl-ACP + H+ + NADPH <-> 13-methyl-3-hydroxy-tetra-decanoyl-ACP + NADP+ | cytoplasm | 1.1.1.100 | - | -
13-methyl-3-hydroxy-tetra-decanoyl-ACP hydro-lyase | 13-methyl-3-hydroxy-tetra-decanoyl-ACP -> 13-methyl-trans-tetra-dec-2-enoyl-ACP + H2O | cytoplasm | 4.2.1.59 | - | -
13mtmrs2eACP[c][e]:nad[c]P+ oxidoreductase (A-specific) | 13-methyl-trans-tetra-dec-2-enoyl-ACP + H+ + NADPH -> 13-methyl-tetra-decanoyl-ACP + NADP+ | cytoplasm | 1.3.1.10 | - | -
13-methyl-tetra-decanoyl-ACPmalonyl-[acyl-carrier-protein] C-acyltransferase (decarboxylating) | 13-methyl-tetra-decanoyl-ACP + H+ + Malonyl-[acyl-carrier protein] -> 15-methyl-3-oxo-hexa-decanoyl-ACP + acyl carrier protein + CO2 | cytoplasm | 2.3.1.41 | - | -
15-methyl-3-oxo-hexa-decanoyl-ACPNADP+ oxidoreductase | 15-methyl-3-oxo-hexa-decanoyl-ACP + H+ + NADPH <-> 15-methyl-3-hydroxy-hexa-decanoyl-ACP + NADP+ | cytoplasm | 1.1.1.100 | - | -
15-methyl-3-hydroxy-hexa-decanoyl-ACP hydro-lyase | 15-methyl-3-hydroxy-hexa-decanoyl-ACP -> 15-methyl-trans-hexa-dec-2-enoyl-ACP + H2O | cytoplasm | 4.2.1.59 | - | -
15mtpalm2eACP[c][e]:nad[c]P+ oxidoreductase (A-specific) | 15-methyl-trans-hexa-dec-2-enoyl-ACP + H+ + NADPH -> 15-methyl-hexa-decanoyl-ACP + NADP+ | cytoplasm | 1.3.1.10 | - | -
3-methylbutanoyl-ACPmalonyl-[acyl-carrier-protein] C-acyltransferase (decarboxylating) | 3-methylbutanoyl-ACP,isovaleryl-ACP + H+ + Malonyl-[acyl-carrier protein] -> 5-methyl-3-oxo-hexanoyl-ACP + acyl carrier protein + CO2 | cytoplasm | 2.3.1.41 | - | -
5-methyl-3-oxo-hexanoyl-ACPNADP+ oxidoreductase | 5-methyl-3-oxo-hexanoyl-ACP + H+ + NADPH <-> 5-methyl-3-hydroxy-hexanoyl-ACP + NADP+ | cytoplasm | 1.1.1.100 | - | -
5-methyl-3-hydroxy-hexanoyl-ACP hydro-lyase | 5-methyl-3-hydroxy-hexanoyl-ACP -> 5-methyl-trans-hex-2-enoyl-ACP + H2O | cytoplasm | 4.2.1.59 | - | -
5mthex2eACP[c][e]:nad[c]P+ oxidoreductase (A-specific) | 5-methyl-trans-hex-2-enoyl-ACP + H+ + NADPH -> 5-methyl-hexanoyl-ACP + NADP+ | cytoplasm | 1.3.1.10 | - | -
5-methyl-hexanoyl-ACPmalonyl-[acyl-carrier-protein] C-acyltransferase (decarboxylating) | 5-methyl-hexanoyl-ACP + H+ + Malonyl-[acyl-carrier protein] -> 7-methyl-3-oxo-octanoyl-ACP + acyl carrier protein + CO2 | cytoplasm | 2.3.1.41 | - | -
7-methyl-3-oxo-octanoyl-ACPNADP+ oxidoreductase | 7-methyl-3-oxo-octanoyl-ACP + H+ + NADPH <-> 7-methyl-3-hydroxy-octanoyl-ACP + NADP+ | cytoplasm | 1.1.1.100 | - | -
7-methyl-3-hydroxy-octanoyl-ACP hydro-lyase | 7-methyl-3-hydroxy-octanoyl-ACP -> 7-methyl-trans-oct-2-enoyl-ACP + H2O | cytoplasm | 4.2.1.59 | - | -
7-methyl-trans-oct-2-enoyl-ACPNAD+ oxidoreductase (A-specific) | 7-methyl-trans-oct-2-enoyl-ACP + H+ + NADH -> 7-methyl-octanoyl-ACP + NAD+ | cytoplasm | 1.3.1.9 | - | -
7-methyl-octanoyl-ACPmalonyl-[acyl-carrier-protein] C-acyltransferase (decarboxylating) | 7-methyl-octanoyl-ACP + H+ + Malonyl-[acyl-carrier protein] -> 9-methyl-3-oxo-decanoyl-ACP + acyl carrier protein + CO2 | cytoplasm | 2.3.1.41 | - | -
9-methyl-3-oxo-decanoyl-ACPNADP+ oxidoreductase | 9-methyl-3-oxo-decanoyl-ACP + H+ + NADPH <-> 9-methyl-3-hydroxy-decanoyl-ACP + NADP+ | cytoplasm | 1.1.1.100 | - | -
9-methyl-3-hydroxy-decanoyl-ACP hydro-lyase | 9-methyl-3-hydroxy-decanoyl-ACP -> 9-methyl-trans-dec-2-enoyl-ACP + H2O | cytoplasm | 4.2.1.59 | - | -
9mtdec2eACP[c][e]:nad[c]P+ oxidoreductase (A-specific | 9-methyl-trans-dec-2-enoyl-ACP + H+ + NADPH -> 9-methyl-decanoyl-ACP + NADP+ | cytoplasm | 1.3.1.10 | - | -
9-methyl-decanoyl-ACPmalonyl-[acyl-carrier-protein] C-acyltransferase (decarboxylating) | 9-methyl-decanoyl-ACP + H+ + Malonyl-[acyl-carrier protein] -> 11-methyl-3-oxo-dodecanoyl-ACP + acyl carrier protein + CO2 | cytoplasm | 2.3.1.41 | - | -
11-methyl-3-oxo-dodecanoyl-ACPNADP+ oxidoreductase | 11-methyl-3-oxo-dodecanoyl-ACP + H+ + NADPH <-> 11-methyl-3-hydroxy-dodecanoyl-ACP + NADP+ | cytoplasm | 1.1.1.100 | - | -
11-methyl-3-hydroxy-dodecanoyl-ACP hydro-lyase | 11-methyl-3-hydroxy-dodecanoyl-ACP -> 11-methyl-trans-dodec-2-enoyl-ACP + H2O | cytoplasm | 4.2.1.59 | - | -
11mtddec2eACP[c][e]:nad[c]P+ oxidoreductase (A-specific) | 11-methyl-trans-dodec-2-enoyl-ACP + H+ + NADPH -> 11-methyl-dodecanoyl-ACP + NADP+ | cytoplasm | 1.3.1.10 | - | -
4-methyl-3-oxo-hexanoyl-ACPmalonyl-[acyl-carrier-protein] C-acyltransferase (decarboxylating) | 2-methylbutanoyl-ACP,2-methylbutyryl-ACP + H+ + Malonyl-[acyl-carrier protein] -> 4-methyl-3-oxo-hexanoyl-ACP + acyl carrier protein + CO2 | cytoplasm | 2.3.1.41 | - | -
4-methyl-3-oxo-hexanoyl-ACPNADP+ oxidoreductase | 4-methyl-3-oxo-hexanoyl-ACP + H+ + NADPH <-> 4-methyl-3-hydroxy-hexanoyl-ACP + NADP+ | cytoplasm | 1.1.1.100 | - | -
4-methyl-3-hydroxy-hexanoyl-ACP hydro-lyase | 4-methyl-3-hydroxy-hexanoyl-ACP -> 4-methyl-trans-hex-2-enoyl-ACP + H2O | cytoplasm | 4.2.1.59 | - | -
4mthex2eACP[c][e]:nad[c]P+ oxidoreductase (A-specific) | 4-methyl-trans-hex-2-enoyl-ACP + H+ + NADPH -> 4-methyl-hexanoyl-ACP + NADP+ | cytoplasm | 1.3.1.10 | - | -
4-methyl-hexanoyl-ACPmalonyl-[acyl-carrier-protein] C-acyltransferase (decarboxylating) | 4-methyl-hexanoyl-ACP + H+ + Malonyl-[acyl-carrier protein] -> 6-methyl-3-oxo-octanoyl-ACP + acyl carrier protein + CO2 | cytoplasm | 2.3.1.41 | - | -
6-methyl-3-oxo-octanoyl-ACPNADP+ oxidoreductase | 6-methyl-3-oxo-octanoyl-ACP + H+ + NADPH <-> 6-methyl-3-hydroxy-octanoyl-ACP + NADP+ | cytoplasm | 1.1.1.100 | - | -
6-methyl-3-hydroxy-octanoyl-ACP hydro-lyase | 6-methyl-3-hydroxy-octanoyl-ACP -> 6-methyl-trans-oct-2-enoyl-ACP + H2O | cytoplasm | 4.2.1.59 | - | -
6mtoct2eACP[c][e]:nad[c]P+ oxidoreductase (A-specific) | 6-methyl-trans-oct-2-enoyl-ACP + H+ + NADPH -> 6-methyl-octanoyl-ACP + NADP+ | cytoplasm | 1.3.1.10 | - | -
6-methyl-octanoyl-ACPmalonyl-[acyl-carrier-protein] C-acyltransferase (decarboxylating) | 6-methyl-octanoyl-ACP + H+ + Malonyl-[acyl-carrier protein] -> 8-methyl-3-oxo-decanoyl-ACP + acyl carrier protein + CO2 | cytoplasm | 2.3.1.41 | - | -
8-methyl-3-oxo-decanoyl-ACPNADP+ oxidoreductase | 8-methyl-3-oxo-decanoyl-ACP + H+ + NADPH <-> 8-methyl-3-hydroxy-decanoyl-ACP + NADP+ | cytoplasm | 1.1.1.100 | - | -
8-methyl-3-hydroxy-decanoyl-ACP hydro-lyase | 8-methyl-3-hydroxy-decanoyl-ACP -> 8-methyl-trans-dec-2-enoyl-ACP + H2O | cytoplasm | 4.2.1.59 | - | -
8mtdec2eACP[c][e]:nad[c]P+ oxidoreductase (A-specific) | 8-methyl-trans-dec-2-enoyl-ACP + H+ + NADPH -> 8-methyl-decanoyl-ACP + NADP+ | cytoplasm | 1.3.1.10 | - | -
8-methyl-decanoyl-ACPmalonyl-[acyl-carrier-protein] C-acyltransferase (decarboxylating) | 8-methyl-decanoyl-ACP + H+ + Malonyl-[acyl-carrier protein] -> 10-methyl-3-oxo-dodecanoyl-ACP + acyl carrier protein + CO2 | cytoplasm | 2.3.1.41 | - | -
10-methyl-3-oxo-dodecanoyl-ACPNADP+ oxidoreductase | 10-methyl-3-oxo-dodecanoyl-ACP + H+ + NADPH <-> 10-methyl-3-hydroxy-dodecanoyl-ACP + NADP+ | cytoplasm | 1.1.1.100 | - | -

Subsystem: Fatty acid synthesis